One subsystem of miBC2022_Adlercreutzia_aquisgranensis_DSM108611-draft (thh32/MiMiC2), a genome-scale metabolic model of an organism or community that the file does not name: 5 reactions and 1 gene.

1. NADP+ 2'-phosphohydrolase, EC 3.1.3.2
   H2O + NADP → Phosphate + NAD  (cytosol)
   Genes: NODE_16_length_40998_cov_389.572420_11423_10623

2. Riboflavin-5-phosphate phosphohydrolase (acid optimum), EC 3.1.3.2
   H2O + FMN → Phosphate + Riboflavin  (cytosol)
   Genes: NODE_16_length_40998_cov_389.572420_11423_10623

3. Glycerone phosphate phosphohydrolase (alkaline optimum), EC 3.1.3.2
   H2O + Glycerone-phosphate → Phosphate + Glycerone  (cytosol)
   Genes: NODE_16_length_40998_cov_389.572420_11423_10623

4. thiamin monophosphate phosphohydrolase, EC 3.1.3.2
   H2O + Thiamine phosphate → Phosphate + Thiamin  (cytosol)
   Genes: NODE_16_length_40998_cov_389.572420_11423_10623

5. 4-Nitrophenyl phosphate phosphohydrolase, EC 3.1.3.2
   H2O + 4-Nitrophenyl phosphate → Phosphate + PNP  (cytosol)
   Genes: NODE_16_length_40998_cov_389.572420_11423_10623

Subsystem: phosphate acquisition